One subsystem of Lreu_0531 (Lactobacillus_reuteri_MM41A_GEM), a genome-scale metabolic model of Limosilactobacillus reuteri: 25 reactions and 30 genes.
The model file names no subsystems; reactions are grouped by the subsystem or pathway that their identifiers have in BiGG, VMH, KEGG or MetaCyc, so a group may be only a fragment of its pathway.

1. Aspartate carbamoyltransferase, EC 2.1.3.2
   L-Aspartate + Carbamoyl phosphate → N-Carbamoyl-L-aspartate + H+ + Phosphate  (cytosol)
   Genes: (MBLCLPDI_00129) or (MBLCLPDI_00129)

2. Dihydroorotase, EC 3.5.2.3
   (S)-Dihydroorotate + H2O ⇌ N-Carbamoyl-L-aspartate + H+  (cytosol)
   Genes: (MBLCLPDI_00130) or (MBLCLPDI_00130)

3. CTP synthase (glutamine), EC 6.3.4.2
   ATP + L-Glutamine + H2O + UTP → ADP + CTP + L-Glutamate + 2 H+ + Phosphate  (cytosol)
   Genes: (MBLCLPDI_00248) or (MBLCLPDI_00248)

4. Orotidine-5'-phosphate decarboxylase, EC 4.1.1.23
   H+ + Orotidine 5'-phosphate → CO2 + UMP  (cytosol)
   Genes: (MBLCLPDI_00132) or (MBLCLPDI_00132)

5. Orotate phosphoribosyltransferase, EC 2.4.2.10
   Orotidine 5'-phosphate + Diphosphate ⇌ Orotate + 5-Phospho-alpha-D-ribose 1-diphosphate  (cytosol)
   Genes: (MBLCLPDI_00133) or (MBLCLPDI_00133)

6. Glutamine phosphoribosyldiphosphate amidotransferase, EC 2.4.2.14
   L-Glutamine + H2O + 5-Phospho-alpha-D-ribose 1-diphosphate → L-Glutamate + Diphosphate + 5-Phospho-beta-D-ribosylamine  (cytosol)
   Genes: (MBLCLPDI_00147) or (MBLCLPDI_00147)

7. Phosphoribosylglycinamide synthase, EC 6.3.4.13
   ATP + Glycine + 5-Phospho-beta-D-ribosylamine → ADP + N1-(5-Phospho-D-ribosyl)glycinamide + H+ + Phosphate  (cytosol)
   Genes: (MBLCLPDI_00151) or ((MBLCLPDI_00148 or MBLCLPDI_00151))

8. Phosphoribosylglycinamide formyltransferase, EC 2.1.2.2
   10-Formyltetrahydrofolate + N1-(5-Phospho-D-ribosyl)glycinamide ⇌ N2-Formyl-N1-(5-phospho-D-ribosyl)glycinamide + H+ + 5,6,7,8-Tetrahydrofolate  (cytosol)
   Genes: (MBLCLPDI_00149) or (MBLCLPDI_00149)

9. Phosphoribosylformylglycinamidine synthase, EC 6.3.5.3
   ATP + N2-Formyl-N1-(5-phospho-D-ribosyl)glycinamide + L-Glutamine + H2O → ADP + 2-(Formamido)-N1-(5-phospho-D-ribosyl)acetamidine + L-Glutamate + H+ + Phosphate  (cytosol)
   Genes: MBLCLPDI_00145

10. phosphoribosylaminoimidazole synthetase, EC 6.3.3.1
   ATP + 2-(Formamido)-N1-(5-phospho-D-ribosyl)acetamidine → ADP + 5-amino-1-(5-phospho-D-ribosyl)imidazole + H+ + Phosphate  (cytosol)
   Genes: MBLCLPDI_00148

11. Phosphoribosylaminoimidazole carboxylase, EC 6.3.4.18
   5-amino-1-(5-phospho-D-ribosyl)imidazole + ATP + Bicarbonate → 5-phosphoribosyl-5-carboxyaminoimidazole + ADP + H+ + Phosphate  (cytosol)
   Genes: MBLCLPDI_01598

12. Phosphoribosylaminoimidazole carboxylase (mutase rxn), EC 5.4.99.18
   5-amino-1-(5-phospho-D-ribosyl)imidazole-4-carboxylate ⇌ 5-phosphoribosyl-5-carboxyaminoimidazole  (cytosol)
   Genes: MBLCLPDI_00140

13. Phosphoribosylaminoimidazolecarboxamide formyltransferase, EC 2.1.2.3
   10-Formyltetrahydrofolate + 5-Amino-1-(5-Phospho-D-ribosyl)imidazole-4-carboxamide ⇌ 5-Formamido-1-(5-phospho-D-ribosyl)imidazole-4-carboxamide + 5,6,7,8-Tetrahydrofolate  (cytosol)
   Genes: (MBLCLPDI_00150) or (MBLCLPDI_00150)

14. IMP cyclohydrolase, EC 2.1.2.3, 3.5.4.10
   H2O + IMP ⇌ 5-Formamido-1-(5-phospho-D-ribosyl)imidazole-4-carboxamide  (cytosol)
   Genes: (MBLCLPDI_00150) or (MBLCLPDI_00150)

15. Phosphoribosylaminoimidazolesuccinocarboxamide synthase, EC 6.3.2.6
   5-amino-1-(5-phospho-D-ribosyl)imidazole-4-carboxylate + L-Aspartate + ATP ⇌ (S)-2-[5-Amino-1-(5-phospho-D-ribosyl)imidazole-4-carboxamido]succinate + ADP + H+ + Phosphate  (cytosol)
   Genes: (MBLCLPDI_00143) or (MBLCLPDI_00143)

16. Adenylosuccinate lyase, EC 4.3.2.2
   (S)-2-[5-Amino-1-(5-phospho-D-ribosyl)imidazole-4-carboxamido]succinate → 5-Amino-1-(5-Phospho-D-ribosyl)imidazole-4-carboxamide + Fumarate  (cytosol)
   Genes: (MBLCLPDI_00142) or (MBLCLPDI_00142)

17. YUMP synthetase
   Alpha-D-Ribose 5-phosphate + Uracil → H2O + Pseudouridine 5 phosphate  (cytosol)
   Genes: MBLCLPDI_01604 or MBLCLPDI_00786 or MBLCLPDI_00650 or MBLCLPDI_01016 or MBLCLPDI_01985 or MBLCLPDI_00845

18. Dihydoorotic acid dehydrogenase  irreversible, EC 1.3.99.11
   (S)-Dihydroorotate + O2 → Hydrogen peroxide + Orotate  (cytosol)
   Genes: MBLCLPDI_00131

19. Adenylsuccinate lyase, EC 4.3.2.2
   N6-(1,2-Dicarboxyethyl)-AMP → AMP + Fumarate  (cytosol)
   Genes: (MBLCLPDI_00142) or (MBLCLPDI_00142)

20. Adenylosuccinate synthase, EC 6.3.4.4
   L-Aspartate + GTP + IMP → N6-(1,2-Dicarboxyethyl)-AMP + GDP + 2 H+ + Phosphate  (cytosol)
   Genes: (MBLCLPDI_00074) or (MBLCLPDI_00074)

21. Guanylate kinase  GMPdATP, EC 2.7.4.8
   DATP + GMP ⇌ DADP + GDP  (cytosol)
   Genes: (MBLCLPDI_01308 or MBLCLPDI_01794) or ((MBLCLPDI_01308 or MBLCLPDI_01794))

22. GMP reductase, EC 1.7.1.7
   GMP + 2 H+ + Nicotinamide adenine dinucleotide phosphate - reduced → IMP + Nicotinamide adenine dinucleotide phosphate + Ammonium  (cytosol)
   Genes: (MBLCLPDI_00073) or (MBLCLPDI_00073)

23. IMP dehydrogenase, EC 1.1.1.205
   H2O + IMP + Nicotinamide adenine dinucleotide → H+ + Nicotinamide adenine dinucleotide - reduced + Xanthosine 5'-phosphate  (cytosol)
   Genes: (MBLCLPDI_00122) or (MBLCLPDI_00122)

24. GMP synthase, EC 6.3.5.2
   ATP + L-Glutamine + H2O + Xanthosine 5'-phosphate → AMP + L-Glutamate + GMP + 2 H+ + Diphosphate  (cytosol)
   Genes: (MBLCLPDI_01772) or ((MBLCLPDI_00687 or MBLCLPDI_01772 or MBLCLPDI_02058))

25. GMP synthase, EC 6.3.5.2
   ATP + Ammonium + Xanthosine 5'-phosphate → AMP + GMP + 2 H+ + Diphosphate  (cytosol)
   Genes: MBLCLPDI_02058

Subsystem: Purine and Pyrimidine Biosynthesis